SRR9274690.asm1 (Gibbons-Lab/2021_microbiome_course_data): Reactions with no subsystem
Organism: an organism or community that the file does not name
47 reactions and 30 genes.

- NADH + Phenylacetaldehyde ⇌ NAD+ + Phenylethyl alcohol in the cytosol. Aryl alcohol dehydrogenase, encoded by k141_70_61.
- 3'-Phosphoadenylylselenate + Reduced thioredoxin → 2 H+ + Adenosine 3',5'-bisphosphate + Selenite + Oxidized thioredoxin in the cytosol. Phosphoadenylyl selenate reductase  thioredoxin, encoded by k141_16_14.
- 5-amino-1-(5-phospho-D-ribosyl)imidazole + S-Adenosyl-L-methionine → 4-Amino-2-methyl-5-phosphomethylpyrimidine + Carbon monoxide + 5'-Deoxyadenosine + Formate + H+ + L-Methionine in the cytosol. Phosphomethylpyrimidine synthase, encoded by k141_83_17.
- 4-Amino-2-methyl-5-phosphomethylpyrimidine + ATP → 2-Methyl-4-amino-5-hydroxymethylpyrimidine diphosphate + ADP + H+ in the cytosol. 4-amino-5-hydroxymethyl-2-methylpyrimidine 5-phosphotransferase (ATP), no gene assigned.
- 0.000223 10-Formyltetrahydrofolate + 0.513689 L-Alanine + 0.000223 S-Adenosyl-L-methionine + 0.295792 L-Arginine + 0.241055 L-Asparagine + 0.241055 L-Aspartate + 54.1248 ATP + 0.005205 Calcium + 0.005205 Chloride + 0.000576 CoA + 0.0001 Co2+ + 0.133508 CTP + 0.000709 Copper + 0.09158 L-Cysteine + 0.026166 DATP + 0.027017 DCTP + 0.027017 DGTP + 0.026166 DTTP + 0.000223 FAD + 0.006715 Fe2+ + 0.007808 Iron (Fe3+) + 0.26316 L-Glutamine + 0.26316 L-Glutamate + 0.612638 Glycine + 0.215096 GTP + 48.6015 H2O + 0.094738 L-Histidine + 0.290529 L-Isoleucine + 0.195193 Potassium + 0.450531 L-Leucine + 0.343161 L-Lysine + 0.153686 L-Methionine + 0.008675 Magnesium + 0.000223 5,10-Methylenetetrahydrofolate + 0.000691 Manganese + 0.0001 Menaquinol 8 + 0.001831 NAD+ + 0.000447 NADP+ + 0.185265 L-Phenylalanine + 0.221055 L-Proline + 0.000223 Pyridoxal 5'-phosphate + 0.000223 Riboflavin C17H20N4O6 + 0.215792 L-Serine + 0.004338 Sulfate + 0.000223 5,6,7,8-Tetrahydrofolate + 0.000223 Thiamine diphosphate + 0.253687 L-Threonine + 0.056843 L-Tryptophan + 0.137896 L-Tyrosine + 0.1 Undecaprenyl-diphospho-N-acetylmuramoyl-(N-acetylglucosamine)-L-ala-D-glu-meso-2,6-diaminopimeloyl-D-ala-D-ala + 0.144104 UTP + 0.423162 L-Valine + 0.000341 Zinc → 53.95 ADP + 53.95 H+ + 53.9457 Phosphate + 0.773903 Diphosphate in the cytosol. Biomass reaction, no gene assigned.
- 5-amino-1-(5-phospho-D-ribosyl)imidazole + ATP + CO2 + H2O → 5-Carboxyamino-1-(5-phospho-D-ribosyl)imidazole + ADP + 2 H+ + Phosphate in the cytosol. Phosphoribosylaminoimidazole carboxylase, encoded by k141_87_43.
- 5-Carboxyamino-1-(5-phospho-D-ribosyl)imidazole → 5-amino-1-(5-phospho-D-ribosyl)imidazole-4-carboxylate in the cytosol. Phosphoribosylaminoimidazole carboxymutase, encoded by k141_87_42.
- Chorismate + Ammonia → Anthranilate + H2O + Pyruvate in the cytosol. Anthranilate synthase (NH3), encoded by k141_15_25 and k141_57_34.
- 2 H+ + Pyruvate + Thiamine diphosphate → 2-(alpha-Hydroxyethyl)thiamine diphosphate + CO2 in the cytosol. Pyruvate acetaldehydetransferase (decarboxylating), encoded by k141_42_52 and k141_42_53.
- 2-(alpha-Hydroxyethyl)thiamine diphosphate + 2-Oxobutanoate → (S)-2-Aceto-2-hydroxybutanoate + H+ + Thiamine diphosphate in the cytosol. 2-aceto-2-hydroxybutanoate synthase, encoded by k141_42_52 and k141_42_53.
- 2-(alpha-Hydroxyethyl)thiamine diphosphate ⇌ Acetaldehyde + Thiamine diphosphate in the cytosol. PDC, no gene assigned.
- 2-(alpha-Hydroxyethyl)thiamine diphosphate + Pyruvate → (S)-2-Acetolactate + H+ + Thiamine diphosphate in the cytosol. Acetolactate synthase, encoded by k141_42_52 and k141_42_53.
- L-Asparagine + H2O → L-Aspartate + H+ + Ammonia in the cytosol. L-asparaginase, encoded by k141_87_30.
- L-Aspartate + H2O + O2 → Hydrogen peroxide + H+ + Ammonia + Oxaloacetate in the cytosol. L-aspartate oxidase (deaminating; oxaloacetate), encoded by k141_60_78.
- Creatinine + H2O → Creatine cytosol in the cytosol. Creatinine amidohydrolase (EC 3.5.2.10), encoded by k141_83_116. MetaNetX MNXR96915.
- ATP + Ammonia + UTP → ADP + CTP + H+ + Phosphate in the cytosol. CTP synthase (NH3), encoded by k141_88_223.
- L-Cysteine + H+ + NADPH → L-Alanine + Hydrogen sulfide + NADP+ in the cytosol. Cysteine lyase (nadph), encoded by k141_88_218. MetaNetX MNXR97005.
- N2-Formyl-N1-(5-phospho-D-ribosyl)glycinamide + 2 H+ + 5,6,7,8-Tetrahydrofolate → N1-(5-Phospho-D-ribosyl)glycinamide + H2O + 5,10-Methenyltetrahydrofolate in the cytosol. FGFT, encoded by k141_87_69.
- Flavodoxin (oxidized) - obsolete + H+ + NADPH → Flavodoxin (reduced) - obsolete + NADP+ in the cytosol. Flavodoxin reductase (NADPH) (EC 1.19.1.1), no gene assigned. KEGG R11485; MetaNetX MNXR99598.
- D-Galactose ⇌ Alpha D galactose in the cytosol. Aldose 1 epimerase, no gene assigned.
- Alpha D galactose + ATP → ADP + Alpha-D-Galactose 1-phosphate + H+ in the cytosol. Galactokinase, encoded by k141_16_29.
- ATP + L-Glutamate + Ammonia → ADP + L-Glutamine + Phosphate in the cytosol. Glutamine synthetase, encoded by k141_2_20.
- ATP + L-Glutamate + TRNA (Glu) → AMP + L-Glutamyl-tRNA(Glu) + Diphosphate in the cytosol. Glutamyl tRNA synthetase, encoded by k141_56_80.
- Glycine + H2O + O2 → Glyoxylate + Hydrogen peroxide + H+ + Ammonia in the cytosol. Glycine oxidase, encoded by k141_67_12.
- Glutaredoxin (oxidized) + 2 Reduced glutathione → Glutaredoxin (reduced) + Oxidized glutathione in the cytosol. Glutaredoxin reductase (EC 1.8.4.2), no gene assigned. MetaNetX MNXR100431.
- H+ + Bicarbonate ⇌ Carbonic acid in the cytosol. Carboxylic acid dissociation, spontaneous (no gene). MetaNetX MNXR138494.
- L-Histidinol + NAD+ → 2 H+ + L-Histidinal + NADH in the cytosol. Histidinol dehydrogenase, encoded by k141_60_4.
- H2O + L-Histidinal + NAD+ → H+ + L-Histidine + NADH in the cytosol. Histidinal dehydrogenase, encoded by k141_60_4.
- H2O + 4 Porphobilinogen → 4 H+ + Hydroxymethylbilane + 4 Ammonia in the cytosol. Hydroxymethylbilane synthase, no gene assigned.
- 2-C-methyl-D-erythritol 2,4-cyclodiphosphate + 2 Reduced ferredoxin + H+ → 2 Oxidized ferredoxin + 1-hydroxy-2-methyl-2-(E)-butenyl 4-diphosphate + H2O in the cytosol. 2C-methyl-D-erythritol 2,4 cyclodiphosphate dehydratase (FRDX), encoded by k141_83_34.
- Hydrogen peroxide + H+ + NADH → 2 H2O + NAD+ in the cytosol. NADH peroxidase (EC 1.11.1.1), encoded by k141_30_6 or k141_72_19 or (k141_30_5 and k141_30_6). Rhea 18509, 18510; KEGG R00090; MetaNetX MNXR101879.
- H+ + NADH + O2 → Hydrogen peroxide + NAD+ in the cytosol. NADH oxidase (EC 1.6.3.1, 1.6.3.3), encoded by k141_72_19. Rhea 11264, 11265; KEGG R07171; MetaNetX MNXR102010.
- Farnesyl diphosphate + 4 Isopentenyl diphosphate → All-trans-Heptaprenyl diphosphate + 4 Diphosphate in the cytosol. Prenyl transferase, encoded by k141_60_128.
- L-Threonine → 2-Oxobutanoate + H+ + Ammonia in the cytosol. L-threonine deaminase, encoded by k141_55_54.
- C'-(3-Indolyl)-glycerol 3-phosphate → Glyceraldehyde 3-phosphate + Indole in the cytosol. Tryptophan synthase, encoded by k141_80_94 and k141_80_95.
- Indole + L-Serine ⇌ H2O + L-Tryptophan in the cytosol. Tryptophan synthase, encoded by k141_80_94 and k141_80_95.
- Indolepyruvate + L-Phenylalanine ⇌ Phenylpyruvate + L-Tryptophan in the cytosol. Aromatic amino acid aminotransferase phenylalanine, encoded by k141_69_7.
- 4-Methyl-2-oxopentanoate + L-Phenylalanine ⇌ L-Leucine + Phenylpyruvate in the cytosol. Aromatic amino acid aminotransferase phenylalanine, encoded by k141_69_7.
- 4-Methyl-2-oxopentanoate + L-Tryptophan ⇌ Indolepyruvate + L-Leucine in the cytosol. Aromatic amino acid aminotransferase tryptophan, encoded by k141_69_7.
- (S)-3-Methyl-2-oxopentanoate + L-Tryptophan ⇌ L-Isoleucine + Indolepyruvate in the cytosol. Aromatic amino acid aminotransferase tryptophan, encoded by k141_69_7.
- (S)-3-Methyl-2-oxopentanoate + L-Phenylalanine ⇌ L-Isoleucine + Phenylpyruvate in the cytosol. Aromatic amino acid aminotransferase phenylalanine, encoded by k141_69_7.
- (S)-3-Methyl-2-oxopentanoate + L-Tyrosine ⇌ 3-(4-Hydroxyphenyl)pyruvate + L-Isoleucine in the cytosol. Aromatic amino acid aminotransferase tyrosine, encoded by k141_69_7.
- 4-Methyl-2-oxopentanoate + L-Tyrosine ⇌ 3-(4-Hydroxyphenyl)pyruvate + L-Leucine in the cytosol. Aromatic amino acid aminotransferase tyrosine, encoded by k141_69_7.
- Phenylpyruvate + L-Tyrosine ⇌ 3-(4-Hydroxyphenyl)pyruvate + L-Phenylalanine in the cytosol. Aromatic amino acid aminotransferase tyrosine, encoded by k141_69_7.
- Indolepyruvate + L-Tyrosine ⇌ 3-(4-Hydroxyphenyl)pyruvate + L-Tryptophan in the cytosol. Aromatic amino acid aminotransferase tyrosine, encoded by k141_69_7.
- O2 + L-Phenylalanine → CO2 + H2O + 2 Phenylacetamide in the cytosol. L-phenylalanine oxidoreductase (decarboxylating), no gene assigned.
- H2O + 2 Phenylacetamide → H+ + Ammonia + Phenylacetic acid in the cytosol. Amidase, encoded by k141_40_54.